Glycolysis / Gluconeogenesis in Desulfovibrio cf magneticus IFRC170
Subsystem of EMBL GEMs Desulfovibrio cf magneticus IFRC170, a genome-scale metabolic model of Desulfovibrio cf magneticus IFRC170. It holds 19 reactions and 28 genes.
The model file names no subsystems; reactions are grouped by the subsystem or pathway that their identifiers have in BiGG, VMH, KEGG or MetaCyc, so a group may be only a fragment of its pathway.

- Ethanol + NADP+ ⇌ Acetaldehyde + H+ + NADPH in the cytosol. Alcohol dehydrogenase (ethanol, NADP) (EC 1.1.1.1, 1.1.1.184, 1.1.1.2), encoded by WP_024824142.1.
- D-Glycerate 2-phosphate ⇌ H2O + Phosphoenolpyruvate in the cytosol. Enolase (EC 4.2.1.11), encoded by WP_024823215.1.
- ADP + H+ + Phosphoenolpyruvate → ATP + Pyruvate in the cytosol. Pyruvate kinase (EC 2.7.1.40), encoded by WP_024823431.1 or WP_024823474.1.
- ATP + H2O + Pyruvate → AMP + 2 H+ + Phosphoenolpyruvate + Phosphate in the cytosol. Phosphoenolpyruvate synthase (EC 2.7.9.2), encoded by WP_024826040.1.
- D-Fructose 1,6-bisphosphate ⇌ Dihydroxyacetone phosphate + Glyceraldehyde 3-phosphate in the cytosol. Fructose-bisphosphate aldolase (EC 4.1.2.13), encoded by WP_024823458.1 or WP_024823656.1 or WP_024823971.1.
- Dihydroxyacetone phosphate ⇌ Glyceraldehyde 3-phosphate in the cytosol. Triose-phosphate isomerase (EC 5.3.1.1), encoded by WP_024826106.1 or WP_024826107.1.
- Glyceraldehyde 3-phosphate + NAD+ + Phosphate ⇌ 3-Phospho-D-glyceroyl phosphate + H+ + NADH in the cytosol. Glyceraldehyde-3-phosphate dehydrogenase (EC 1.2.1.59), encoded by WP_024825490.1 or WP_024825977.1.
- 3-Phospho-D-glyceroyl phosphate + H+ + NADPH → Glyceraldehyde 3-phosphate + NADP+ + Phosphate in the cytosol. Glyceraldehyde-3-phosphate dehydrogenase (NAD(P)+) (phosphorylating) (EC 1.2.1.59), encoded by WP_024825977.1.
- 3-Phospho-D-glycerate + ATP ⇌ 3-Phospho-D-glyceroyl phosphate + ADP in the cytosol. Phosphoglycerate kinase (EC 2.7.2.3), encoded by WP_024826106.1.
- D-Fructose 1,6-bisphosphate + H2O → D-Fructose 6-phosphate + Phosphate in the cytosol. Fructose-bisphosphatase (EC 3.1.3.11), encoded by WP_024826668.1 or WP_024826765.1.
- D-Glucose 6-phosphate ⇌ D-Fructose 6-phosphate in the cytosol. Glucose-6-phosphate isomerase (EC 5.3.1.9), encoded by WP_024826572.1.
- NAD+ + Dihydrolipolprotein → H+ + NADH + Lipoylprotein in the cytosol. Glycine-cleavage complex (EC 1.8.1.4), encoded by WP_024825547.1.
- ATP + D-Glucose → ADP + D-Glucose 6-phosphate + H+ in the cytosol. Hexokinase (D-glucose:ATP) (EC 2.7.1.2), encoded by WP_024824178.1.
- D-Glycerate 2-phosphate ⇌ 3-Phospho-D-glycerate in the cytosol. Phosphoglycerate mutase (EC 5.4.2.12), encoded by WP_024823519.1 or WP_024825551.1 or WP_024825957.1 or WP_024826281.1.
- Glycogen → Branching glycogen in the cytosol. 1,4-alpha-glucan branching enzyme (glycogen -> bglycogen) (EC 2.4.1.18), encoded by WP_024824361.1 or WP_024826720.1.
- Branching glycogen + Phosphate → D-Glucose 1-phosphate in the cytosol. Glycogen phosphorylase (EC 2.4.1.1), encoded by WP_024823734.1.
- ATP + D-Glucose 1-phosphate + H+ → ADPglucose + Diphosphate in the cytosol. Glucose-1-phosphate adenylyltransferase (EC 2.7.7.27), encoded by WP_024826256.1.
- ADPglucose → ADP + Glycogen + H+ in the cytosol. Glycogen synthase (ADPGlc) (EC 2.4.1.21), encoded by WP_024826071.1 or WP_024826721.1.
- Glycogen + Phosphate → D-Glucose 1-phosphate in the cytosol. Glycogen phosphorylase, encoded by WP_024823734.1 or WP_024823959.1 or WP_024824361.1.